# Metabolic pathways - Camelina sativa (false flax) (part 7 of 15)
KEGG pathway csat01100
Organism: Camelina sativa (false flax) (Eukaryotes > Plants > Eudicots > Mustard family)
Genes are placed on KEGG's reference pathway by orthology. The organism may not use every step.

[GPI-anchor biosynthesis, core oligosaccharide (module M00065, partly present)]
Step 8: (GlcN)1 (Ino(acyl)-P)1 (Man)3 (EtN)1 (P)1 <=> (GlcN)1 (Ino(acyl)-P)1 (Man)3 (EtN)2 (P)2. Phosphatidylethanolamine + G00149 <=> 1,2-Diacyl-sn-glycerol + G13044 (R08107, EC 2.7.-.-). Catalysed by GPI ethanolamine phosphate transferase 2/3 subunit F: 104740292, 104774954; GPI ethanolamine phosphate transferase 3 subunit O: 104735758.
Step 9: (GlcN)1 (Ino(acyl)-P)1 (Man)3 (EtN)2 (P)2 <=> (GlcN)1 (Ino(acyl)-P)1 (Man)3 (EtN)3 (P)3. Phosphatidylethanolamine + G13044 <=> 1,2-Diacyl-sn-glycerol + G13152 (R12702, EC 2.7.-.-). Catalysed by GPI ethanolamine phosphate transferase 2/3 subunit F: 104740292, 104774954; ethanolamine phosphate transferase 2 subunit G: 104713695.

[Adenine ribonucleotide degradation, AMP => Urate (module M00958, partly present)]
Step 1: AMP <=> IMP. AMP + H2O <=> IMP + Ammonia (R00181, EC 3.5.4.6). Catalysed by AMP deaminase: 104782262, 104785645, 104792625.
Step 2: IMP <=> Inosine. IMP + H2O <=> Inosine + Orthophosphate (R01126, EC 3.1.3.5). Catalysed by 5'/3'-nucleotidase: 104701976, 104712896, 104718920, 104723681, 104732139, 104751142.
Step 3: From the substrate of step 1: AMP <=> Adenosine. AMP + H2O <=> Adenosine + Orthophosphate (R00183, EC 3.1.3.5). Catalysed by 5'/3'-nucleotidase: 104701976, 104712896, 104718920, 104723681, 104732139, 104751142.
Step 4: Adenosine <=> Inosine. Reaction R01560. No gene is listed for this step.
Step 5: Inosine <=> Hypoxanthine. Reaction R01863. No gene is listed for this step.
Step 6: Hypoxanthine <=> Xanthine. Hypoxanthine + NAD+ + H2O <=> Xanthine + NADH + H+ (R01768, EC 1.17.1.4). Catalysed by xanthine dehydrogenase/oxidase: 104716647, 104721300, 104729731. Alternatively: Hypoxanthine + Oxygen + H2O <=> Xanthine + Hydrogen peroxide (R01769, EC 1.17.3.2). Catalysed by xanthine dehydrogenase/oxidase: 104716647, 104721300, 104729731.
Step 7: Xanthine <=> Urate. Xanthine + NAD+ + H2O <=> Urate + NADH + H+ (R02103, EC 1.17.1.4). Catalysed by xanthine dehydrogenase/oxidase: 104716647, 104721300, 104729731. Alternatively: Xanthine + H2O + Oxygen <=> Urate + Hydrogen peroxide (R02107, EC 1.17.3.2). Catalysed by xanthine dehydrogenase/oxidase: 104716647, 104721300, 104729731.

[KDO2-lipid A biosynthesis, Raetz pathway, LpxL-LpxM type (module M00060, partly present)]
Step 1: UDP-N-acetyl-alpha-D-glucosamine <=> UDP-3-O-(3-hydroxytetradecanoyl)-N-acetylglucosamine. (3R)-3-Hydroxytetradecanoyl-[acyl-carrier protein] + UDP-N-acetyl-alpha-D-glucosamine <=> Acyl-carrier protein + UDP-3-O-(3-hydroxytetradecanoyl)-N-acetylglucosamine (R04567, EC 2.3.1.129). Catalysed by UDP-N-acetylglucosamine acyltransferase: 104730378.
Step 2: UDP-3-O-(3-hydroxytetradecanoyl)-N-acetylglucosamine <=> UDP-3-O-(3-hydroxytetradecanoyl)-D-glucosamine. Reaction R04587. No gene is listed for this step.
Step 3: UDP-3-O-(3-hydroxytetradecanoyl)-D-glucosamine <=> UDP-2,3-bis(3-hydroxytetradecanoyl)glucosamine. UDP-3-O-(3-hydroxytetradecanoyl)-D-glucosamine + (3R)-3-Hydroxytetradecanoyl-[acyl-carrier protein] <=> UDP-2,3-bis(3-hydroxytetradecanoyl)glucosamine + Acyl-carrier protein (R04550, EC 2.3.1.191). Catalysed by UDP-3-O-[3-hydroxymyristoyl] glucosamine N-acyltransferase: 104718207, 104722938, 104731422.
Step 4: UDP-2,3-bis(3-hydroxytetradecanoyl)glucosamine <=> Lipid X. Reaction R04549. No gene is listed for this step.
Step 5: UDP-2,3-bis(3-hydroxytetradecanoyl)glucosamine + Lipid X <=> Lipid A disaccharide. UDP-2,3-bis(3-hydroxytetradecanoyl)glucosamine + Lipid X <=> UDP + Lipid A disaccharide (R04606, EC 2.4.1.182). Catalysed by lipid-A-disaccharide synthase: 104747133, 104766495, 104790553.
Step 6: Lipid A disaccharide <=> 2,3,2'3'-Tetrakis(3-hydroxytetradecanoyl)-D-glucosaminyl-1,6-beta-D-glucosamine 1,4'-bisphosphate. ATP + Lipid A disaccharide <=> ADP + 2,3,2'3'-Tetrakis(3-hydroxytetradecanoyl)-D-glucosaminyl-1,6-beta-D-glucosamine 1,4'-bisphosphate (R04657, EC 2.7.1.130). Catalysed by tetraacyldisaccharide 4'-kinase: 104746457, 104765933, 104785458.
Step 7: 2,3,2'3'-Tetrakis(3-hydroxytetradecanoyl)-D-glucosaminyl-1,6-beta-D-glucosamine 1,4'-bisphosphate <=> 3-Deoxy-D-manno-octulosonyl-lipid IV(A). 2,3,2'3'-Tetrakis(3-hydroxytetradecanoyl)-D-glucosaminyl-1,6-beta-D-glucosamine 1,4'-bisphosphate + CMP-3-deoxy-D-manno-octulosonate <=> 3-Deoxy-D-manno-octulosonyl-lipid IV(A) + CMP (R04658, EC 2.4.99.12). Catalysed by 3-deoxy-D-manno-octulosonic-acid transferase: 104734400.
Step 8: 3-Deoxy-D-manno-octulosonyl-lipid IV(A) <=> KDO2-lipid IVA. 3-Deoxy-D-manno-octulosonyl-lipid IV(A) + CMP-3-deoxy-D-manno-octulosonate <=> KDO2-lipid IVA + CMP (R05074, EC 2.4.99.13). Catalysed by 3-deoxy-D-manno-octulosonic-acid transferase: 104734400.
Step 9: KDO2-lipid IVA <=> Lauroyl-KDO2-lipid IV(A). Reaction R05146. No gene is listed for this step.
Step 10: Lauroyl-KDO2-lipid IV(A) <=> KDO2-lipid A. Reaction R05075. No gene is listed for this step.

[Malonate semialdehyde pathway, propanoyl-CoA => acetyl-CoA (module M00013, partly present)]
Step 1: Propanoyl-CoA <=> Propenoyl-CoA. Propanoyl-CoA + Oxygen <=> Propenoyl-CoA + Hydrogen peroxide (R12356, EC 1.3.3.6). Catalysed by acyl-CoA oxidase: 104711730, 104718683, 104723425, 104727159, 104731909, 104739183, 104742877, 104754789, 104762678, 104764178, 104781021, 104784208, 104785976, 104791430, 104792336.
Step 2: Propenoyl-CoA <=> 3-Hydroxypropionyl-CoA. 3-Hydroxypropionyl-CoA <=> Propenoyl-CoA + H2O (R03045, EC 4.2.1.17). Catalysed by enoyl-CoA hydratase: 104718754, 104723503, 104732002.
Step 3: 3-Hydroxypropionyl-CoA <=> 3-Hydroxypropanoate. 3-Hydroxypropanoate + CoA <=> 3-Hydroxypropionyl-CoA + H2O (R03158, EC 3.1.2.4). Catalysed by 3-hydroxyisobutyryl-CoA hydrolase: 104699849, 104700415, 104704350, 104717007, 104719121, 104721656, 104723866, 104727450, 104730137, 104732382, 104739207, 104746577, 104746976, 104749278, 104749817, 104749820, 104753382, 104754809, 104762982, 104764441, 104786576, 104786579, 104786587, 104788330, 104789399, 109132840.
Step 4: 3-Hydroxypropanoate <=> 3-Oxopropanoate. 3-Hydroxypropanoate + NAD+ <=> 3-Oxopropanoate + NADH + H+ (R01608, EC 1.1.1.59). Catalysed by 3-hydroxyisobutyrate/3-hydroxypropionate dehydrogenase: 104718244, 104722970, 104731464.
Step 5: 3-Oxopropanoate <=> Acetyl-CoA. 3-Oxopropanoate + CoA + NAD+ <=> Acetyl-CoA + CO2 + NADH + H+ (R00705, EC 1.2.1.18, 1.2.1.27). Catalysed by malonate-semialdehyde dehydrogenase (acetylating) / methylmalonate-semialdehyde dehydrogenase: 104747303, 104766655, 104793539. Alternatively: 3-Oxopropanoate + CoA + NADP+ <=> Acetyl-CoA + CO2 + NADPH + H+ (R00706, EC 1.2.1.18). Catalysed by malonate-semialdehyde dehydrogenase (acetylating) / methylmalonate-semialdehyde dehydrogenase: 104747303, 104766655, 104793539.

[Purine degradation, xanthine => urea (module M00546, partly present)]
Step 1: Xanthine <=> Urate. Reaction R02103 (104716647, 104721300, 104729731), as in step 7 of module M00958. Alternatively: Reaction R02107 (104716647, 104721300, 104729731), as in step 7 of module M00958.
Step 2: Urate <=> 5-Hydroxyisourate. Urate + Oxygen + H2O <=> 5-Hydroxyisourate + Hydrogen peroxide (R02106, EC 1.7.3.3). Catalysed by urate oxidase: 104700982, 104750279.
Step 3: 5-Hydroxyisourate <=> 5-Hydroxy-2-oxo-4-ureido-2,5-dihydro-1H-imidazole-5-carboxylate. 5-Hydroxyisourate + H2O <=> 5-Hydroxy-2-oxo-4-ureido-2,5-dihydro-1H-imidazole-5-carboxylate (R06601, EC 3.5.2.17). Catalysed by 5-hydroxyisourate hydrolase / 2-oxo-4-hydroxy-4-carboxy-5-ureidoimidazoline decarboxylase: 104726388, 104735271, 104761916.
Step 4: 5-Hydroxy-2-oxo-4-ureido-2,5-dihydro-1H-imidazole-5-carboxylate <=> (S)-Allantoin. 5-Hydroxy-2-oxo-4-ureido-2,5-dihydro-1H-imidazole-5-carboxylate <=> (S)-Allantoin + CO2 (R06604, EC 4.1.1.97). Catalysed by 5-hydroxyisourate hydrolase / 2-oxo-4-hydroxy-4-carboxy-5-ureidoimidazoline decarboxylase: 104726388, 104735271, 104761916.
Step 5: (S)-Allantoin <=> Allantoate. (S)-Allantoin + H2O <=> Allantoate (R02425, EC 3.5.2.5). Catalysed by allantoinase: 104707653, 104716289, 104737355.
Step 6: Allantoate <=> Urea. Reaction R02422. No gene is listed for this step.

[Pimeloyl-ACP biosynthesis, BioC-BioH pathway, malonyl-ACP => pimeloyl-ACP (module M00572, partly present)]
Step 1: Malonyl-[acyl-carrier protein] <=> Malonyl-[acp] methyl ester. Reaction R09543. No gene is listed for this step.
Step 2: Malonyl-[acp] methyl ester <=> 3-Ketoglutaryl-[acp] methyl ester. Malonyl-[acp] methyl ester + Malonyl-[acyl-carrier protein] <=> 3-Ketoglutaryl-[acp] methyl ester + CO2 + Acyl-carrier protein (R10115, EC 2.3.1.179). Catalysed by 3-oxoacyl-[acyl-carrier-protein] synthase II: 104740622.
Step 3: 3-Ketoglutaryl-[acp] methyl ester <=> 3-Hydroxyglutaryl-[acp] methyl ester. 3-Ketoglutaryl-[acp] methyl ester + NADPH + H+ <=> 3-Hydroxyglutaryl-[acp] methyl ester + NADP+ (R10116, EC 1.1.1.100). Catalysed by 3-oxoacyl-[acyl-carrier protein] reductase: 104706127, 104720442, 104723929, 104732452, 104735874, 104741326, 104744503, 104744507, 104757032, 104764036, 104770151, 104776760, 104792640, 104793247.
Step 4: 3-Hydroxyglutaryl-[acp] methyl ester <=> Enoylglutaryl-[acp] methyl ester. 3-Hydroxyglutaryl-[acp] methyl ester <=> Enoylglutaryl-[acp] methyl ester + H2O (R10117, EC 4.2.1.59). Catalysed by 3-hydroxyacyl-[acyl-carrier-protein] dehydratase: 104702763, 104708088, 104713665, 104735024, 104751863, 104769215.
Step 5: Enoylglutaryl-[acp] methyl ester <=> Glutaryl-[acp] methyl ester. Reaction R10118. No gene is listed for this step.
Step 6: Glutaryl-[acp] methyl ester <=> 3-Ketopimeloyl-[acp] methyl ester. Glutaryl-[acp] methyl ester + Malonyl-[acyl-carrier protein] <=> 3-Ketopimeloyl-[acp] methyl ester + CO2 + Acyl-carrier protein (R10119, EC 2.3.1.179). Catalysed by 3-oxoacyl-[acyl-carrier-protein] synthase II: 104740622.
Step 7: 3-Ketopimeloyl-[acp] methyl ester <=> 3-Hydroxypimeloyl-[acp] methyl ester. 3-Ketopimeloyl-[acp] methyl ester + NADPH + H+ <=> 3-Hydroxypimeloyl-[acp] methyl ester + NADP+ (R10120, EC 1.1.1.100). Catalysed by 3-oxoacyl-[acyl-carrier protein] reductase: 104706127, 104720442, 104723929, 104732452, 104735874, 104741326, 104744503, 104744507, 104757032, 104764036, 104770151, 104776760, 104792640, 104793247.
Step 8: 3-Hydroxypimeloyl-[acp] methyl ester <=> Enoylpimeloyl-[acp] methyl ester. 3-Hydroxypimeloyl-[acp] methyl ester <=> Enoylpimeloyl-[acp] methyl ester + H2O (R10121, EC 4.2.1.59). Catalysed by 3-hydroxyacyl-[acyl-carrier-protein] dehydratase: 104702763, 104708088, 104713665, 104735024, 104751863, 104769215.
Step 9: Enoylpimeloyl-[acp] methyl ester <=> Pimeloyl-[acyl-carrier protein] methyl ester. Reaction R10122. No gene is listed for this step.
Step 10: Pimeloyl-[acyl-carrier protein] methyl ester <=> Pimeloyl-[acyl-carrier protein]. Reaction R09725. No gene is listed for this step.

[Siroheme biosynthesis, glutamyl-tRNA => siroheme (module M00846, partly present)]
Step 1: L-Glutamyl-tRNA(Glu) <=> (S)-4-Amino-5-oxopentanoate. Reaction R04109 (104700849, 104704322, 104743206, 104750205, 104755205, 104768249, 104778649, 104787264, 104789121), as in step 2 of module M00121.
Step 2: (S)-4-Amino-5-oxopentanoate <=> 5-Aminolevulinate. Reaction R02272 (104711370, 104726973, 104741497, 104747097, 104762496, 104780689, 104791090), as in step 3 of module M00121.
Step 3: 5-Aminolevulinate <=> Porphobilinogen. Reaction R00036 (104701613, 104743873, 104750822, 104759782, 104777565, 104788048), as in step 4 of module M00121.
Step 4: Porphobilinogen <=> Hydroxymethylbilane. Reaction R00084. No gene is listed for this step.
Step 5: Hydroxymethylbilane <=> Uroporphyrinogen III. Reaction R03165 (104703185, 104709839, 104714119), as in step 6 of module M00121.
Step 6: Uroporphyrinogen III <=> Precorrin 2. 2 S-Adenosyl-L-methionine + Uroporphyrinogen III <=> 2 S-Adenosyl-L-homocysteine + Precorrin 2 (R03194, EC 2.1.1.107). Catalysed by uroporphyrin-III C-methyltransferase: 104719753, 104724454, 104732725, 104750482, 109129502.
Step 7: Precorrin 2 <=> Sirohydrochlorin. Reaction R03947. No gene is listed for this step.
Step 8: Sirohydrochlorin <=> Siroheme. Siroheme + 2 H+ <=> Fe2+ + Sirohydrochlorin (R02864, EC 4.99.1.4). Catalysed by sirohydrochlorin ferrochelatase: 104742549, 104758326, 104777944.

[Ubiquinone biosynthesis, eukaryotes, 4-hydroxybenzoate + polyprenyl-PP => ubiquinone (module M00128, partly present)]
Step 1: 4-Hydroxybenzoate + all-trans-Polyprenyl diphosphate <=> 4-Hydroxy-3-polyprenylbenzoate. all-trans-Polyprenyl diphosphate + 4-Hydroxybenzoate <=> 4-Hydroxy-3-polyprenylbenzoate + Diphosphate (R05000, EC 2.5.1.39). Catalysed by 4-hydroxybenzoate polyprenyltransferase: 104717938, 104722646, 104785734.
Step 2: 4-Hydroxy-3-polyprenylbenzoate <=> 3,4-Dihydroxy-5-polyprenylbenzoate. 4-Hydroxy-3-polyprenylbenzoate + 2 Reduced [2Fe-2S] ferredoxin + Oxygen + 2 H+ <=> 3,4-Dihydroxy-5-polyprenylbenzoate + 2 Oxidized [2Fe-2S] ferredoxin + H2O (R08770, EC 1.14.15.45). Catalysed by 4-hydroxy-3-polyprenylbenzoate 5-hydroxylase / 2-methoxy-6-polyprenylphenol 4-hydroxylase: 104746921, 104766319, 104789056.
Step 3: 3,4-Dihydroxy-5-polyprenylbenzoate <=> 3-Methoxy-4-hydroxy-5-polyprenylbenzoate. 3,4-Dihydroxy-5-polyprenylbenzoate + S-Adenosyl-L-methionine <=> 3-Methoxy-4-hydroxy-5-polyprenylbenzoate + S-Adenosyl-L-homocysteine (R08771, EC 2.1.1.114). Catalysed by polyprenyldihydroxybenzoate methyltransferase / 3-demethylubiquinol 3-O-methyltransferase: 104700381, 104749784.
Step 4: 3-Methoxy-4-hydroxy-5-polyprenylbenzoate <=> 2-Polyprenyl-6-methoxyphenol. Reaction R08772. No gene is listed for this step.
Step 5: 2-Polyprenyl-6-methoxyphenol <=> 2-Methoxy-6-all-trans-polyprenyl-1,4-benzoquinol. 2-Polyprenyl-6-methoxyphenol + 2 Reduced [2Fe-2S] ferredoxin + Oxygen + 2 H+ <=> 2-Methoxy-6-all-trans-polyprenyl-1,4-benzoquinol + 2 Oxidized [2Fe-2S] ferredoxin + H2O (R13426, EC 1.14.15.46). Catalysed by 4-hydroxy-3-polyprenylbenzoate 5-hydroxylase / 2-methoxy-6-polyprenylphenol 4-hydroxylase: 104746921, 104766319, 104789056.
Step 6: 2-Methoxy-6-all-trans-polyprenyl-1,4-benzoquinol <=> 5-Methoxy-2-methyl-3-(all-trans-polyprenyl)benzene-1,4-diol. S-Adenosyl-L-methionine + 2-Methoxy-6-all-trans-polyprenyl-1,4-benzoquinol <=> S-Adenosyl-L-homocysteine + 5-Methoxy-2-methyl-3-(all-trans-polyprenyl)benzene-1,4-diol (R09737, EC 2.1.1.201). Catalysed by 2-methoxy-6-polyprenyl-1,4-benzoquinol methylase: 104726283, 104734125, 104761808.
Step 7: 5-Methoxy-2-methyl-3-(all-trans-polyprenyl)benzene-1,4-diol => 2-Polyprenyl-3-methyl-6-methoxy-1,4-benzoquinone. Reaction R13456. No gene is listed for this step.
Step 8: 2-Polyprenyl-3-methyl-6-methoxy-1,4-benzoquinone <=> 2-Polyprenyl-3-methyl-5-hydroxy-6-methoxy-1,4-benzoquinone. Reaction R13408. No gene is listed for this step.
Step 9: 2-Polyprenyl-3-methyl-5-hydroxy-6-methoxy-1,4-benzoquinone <=> Ubiquinone. 2-Polyprenyl-3-methyl-5-hydroxy-6-methoxy-1,4-benzoquinone + S-Adenosyl-L-methionine <=> Ubiquinone + S-Adenosyl-L-homocysteine (R08781, EC 2.1.1.64). Catalysed by polyprenyldihydroxybenzoate methyltransferase / 3-demethylubiquinol 3-O-methyltransferase: 104700381, 104749784.

[Castasterone biosynthesis, plants, campesterol => castasterone (module M00371, partly present)]
Step 1: Campesterol <=> 22alpha-Hydroxy-campesterol. Campesterol + Oxygen + [Reduced NADPH---hemoprotein reductase] <=> 22alpha-Hydroxy-campesterol + [Oxidized NADPH---hemoprotein reductase] + H2O (R07445, EC 1.14.14.178). Catalysed by steroid 22S-hydroxylase: 104780889, 104791284; steroid 22S-hydroxylase: 104769675.
Step 2: 22alpha-Hydroxy-campesterol <=> (22S)-22-Hydroxycampest-4-en-3-one. 22alpha-Hydroxy-campesterol + [Reduced NADPH---hemoprotein reductase] + Oxygen <=> (22S)-22-Hydroxycampest-4-en-3-one + [Oxidized NADPH---hemoprotein reductase] + 2 H2O (R07446, EC 1.14.19.79). Catalysed by 3beta,22alpha-dihydroxysteroid 3-dehydrogenase: 104708544, 104734575, 104768762.
Step 3: (22S)-22-Hydroxycampest-4-en-3-one <=> 22alpha-Hydroxy-5alpha-campestan-3-one. Reaction R07447. No gene is listed for this step.
Step 4: 22alpha-Hydroxy-5alpha-campestan-3-one <=> 3-Dehydro-6-deoxoteasterone. 22alpha-Hydroxy-5alpha-campestan-3-one + [Reduced NADPH---hemoprotein reductase] + Oxygen <=> 3-Dehydro-6-deoxoteasterone + [Oxidized NADPH---hemoprotein reductase] + H2O (R07791, EC 1.14.14.147). Catalysed by 3-epi-6-deoxocathasterone 23-monooxygenase: ROT3 (104716496), 104721136, 104733119.
Step 5: 3-Dehydro-6-deoxoteasterone <=> 6-Deoxotyphasterol. Reaction R07473. No gene is listed for this step.
Step 6: 6-Deoxotyphasterol <=> 6-Deoxocastasterone. Reaction R07474. No gene is listed for this step.
Step 7: 6-Deoxocastasterone <=> 6alpha-Hydroxycastasterone. 6-Deoxocastasterone + Oxygen + [Reduced NADPH---hemoprotein reductase] <=> 6alpha-Hydroxycastasterone + H2O + [Oxidized NADPH---hemoprotein reductase] (R07450, EC 1.14.14.179). Catalysed by brassinosteroid 6-oxygenase / brassinolide synthase: 104710811, 104780197, 104790595.
Step 8: 6alpha-Hydroxycastasterone <=> Castasterone. 6alpha-Hydroxycastasterone + Oxygen + [Reduced NADPH---hemoprotein reductase] <=> Castasterone + 2 H2O + [Oxidized NADPH---hemoprotein reductase] (R07451, EC 1.14.14.179). Catalysed by brassinosteroid 6-oxygenase / brassinolide synthase: 104710811, 104780197, 104790595.

[Ornithine-ammonia cycle (module M00978, partly present)]
Step 1: Ammonia <=> L-Glutamine. ATP + L-Glutamate + Ammonia <=> ADP + Orthophosphate + L-Glutamine (R00253, EC 6.3.1.2). Catalysed by glutamine synthetase: 104701213, 104705262, 104705948, 104719269, 104719378, 104724000, 104724121, 104732538, 104732539, 104732648, 104735690, 104742363, 104746132, 104750402, 104765627, 104769941, 104777764, 104782653, 104787644.
Step 2: L-Glutamine <=> Carbamoyl phosphate. 2 ATP + L-Glutamine + HCO3- + H2O <=> 2 ADP + Orthophosphate + L-Glutamate + Carbamoyl phosphate (R00575, EC 6.3.5.5). Catalysed by carbamoyl-phosphate synthase large subunit: 104741577, 104757329, 104777018; carbamoyl-phosphate synthase small subunit: 104710617, 104780019, 104790431.
Step 3: Carbamoyl phosphate <=> L-Citrulline. Reaction R01398 (104702272, 104751405), as in step 1 of module M00844.
Step 4: L-Citrulline <=> N-(L-Arginino)succinate. Reaction R01954 (104717789, 104722495, 104725133, 104725551, 104730959, 104761031), as in step 2 of module M00844.
Step 5: N-(L-Arginino)succinate <=> L-Arginine. Reaction R01086 (104705357, 104735103, 104769304), as in step 3 of module M00844.
Step 6: L-Arginine <=> CO2 + Ammonia. Reaction R13308. No gene is listed for this step.

[Ascorbate biosynthesis, animals, glucose-1P => ascorbate (module M00129, partly present)]
Step 1: D-Glucose 1-phosphate <=> UDP-glucose. Reaction R00289 (104706021, 104738019, 104747976, 104767310, 104770025, 104784522, 104725768, 104727645, 104761268, 109127935, 104712253, 104781493, 104791893), as in step 3 of module M00549.
Step 2: UDP-glucose <=> UDP-glucuronate. Reaction R00286 (104705825, 104710785, 104719584, 104722312, 104724283, 104732920, 104735568, 104741196, 104744269, 104756886, 104763762, 104769790, 104776627, 104780177, 104790576), as in step 1 of module M00997.
Step 3: UDP-glucuronate <=> beta-D-Glucuronoside. Reaction R01383. No gene is listed for this step.
Step 4: beta-D-Glucuronoside <=> D-Glucuronate. Reaction R01478. No gene is listed for this step.
Step 5: D-Glucuronate <=> L-Gulonate. L-Gulonate + NADP+ <=> D-Glucuronate + NADPH + H+ (R01481, EC 1.1.1.2). Catalysed by alcohol dehydrogenase (NADP+): 104709017, 104734135, 104768291, 104782206, 104785708.
Step 6: L-Gulonate <=> L-Gulono-1,4-lactone. Reaction R02933. No gene is listed for this step.
Step 7: L-Gulono-1,4-lactone => Ascorbate. L-Gulono-1,4-lactone + Oxygen <=> L-xylo-Hexulonolactone + Hydrogen peroxide (R03184, EC 1.1.3.8). Catalysed by L-gulonolactone oxidase: 104705420, 104726195, 104733303, 104733318, 104733335, 104735167, 104763518, 104763519, 104769386, 104773365, 104773373, 104784633, GULLO2 (104784635), 104788736, 104793653. Then: Ascorbate <=> L-xylo-Hexulonolactone (R00647). Non-enzymatic. Alternatively: L-Gulono-1,4-lactone + Oxygen <=> Ascorbate + Hydrogen peroxide (R10053, EC 1.1.3.8). Catalysed by L-gulonolactone oxidase: 104705420, 104726195, 104733303, 104733318, 104733335, 104735167, 104763518, 104763519, 104769386, 104773365, 104773373, 104784633, GULLO2, 104788736, 104793653.

[Pantothenate biosynthesis, valine/L-aspartate => pantothenate (module M00119, partly present)]
Step 1: L-Valine <=> 3-Methyl-2-oxobutanoic acid. Reaction R01214 (104711489, 104727240, 104739613, 104739614, 104739616, 104742544, 104742545, 104744239, 104755218, 104755220, 104757397, 104757398, 104762765, 104768388, 104768401, 104777934, 104777936, 104780791, 104791194), as in step 5 of module M00019.
Step 2: 3-Methyl-2-oxobutanoic acid <=> 2-Dehydropantoate. 5,10-Methylenetetrahydrofolate + 3-Methyl-2-oxobutanoic acid + H2O <=> Tetrahydrofolate + 2-Dehydropantoate (R01226, EC 2.1.2.11). Catalysed by 3-methyl-2-oxobutanoate hydroxymethyltransferase: 104699743, 104783187, 104784704, 104788447.
Step 3: 2-Dehydropantoate <=> (R)-Pantoate. Reaction R02472. No gene is listed for this step.
Step 4: New starting compound: L-Aspartate <=> beta-Alanine. L-Aspartate <=> beta-Alanine + CO2 (R00489, EC 4.1.1.15). Catalysed by glutamate decarboxylase: 104701188, 104706023, 104710128, 104735769, 104746123, 104750381, 104765618, 104770027, 104779541, 104782571, 104787611, 104789970.
Step 5: (R)-Pantoate + beta-Alanine <=> Pantothenate. ATP + (R)-Pantoate + beta-Alanine <=> AMP + Diphosphate + Pantothenate (R02473, EC 6.3.2.1). Catalysed by pantoate--beta-alanine ligase: 104723123, 104725367, 104760864.

[beta-Oxidation, peroxisome, VLCFA (module M00861, partly present)]
Step 1: (6Z,9Z,12Z,15Z,18Z,21Z)-Tetracosahexaenoyl-CoA => (2E,6Z,9Z,12Z,15Z,18Z,21Z)-Tetracosaheptaenoyl-CoA. (6Z,9Z,12Z,15Z,18Z,21Z)-Tetracosahexaenoyl-CoA + Oxygen <=> (2E,6Z,9Z,12Z,15Z,18Z,21Z)-Tetracosaheptaenoyl-CoA + Hydrogen peroxide (R07934, EC 1.3.3.6). Catalysed by acyl-CoA oxidase: 104711730, 104718683, 104723425, 104727159, 104731909, 104739183, 104742877, 104754789, 104762678, 104764178, 104781021, 104784208, 104785976, 104791430, 104792336.
Step 2: (2E,6Z,9Z,12Z,15Z,18Z,21Z)-Tetracosaheptaenoyl-CoA => (3R,6Z,9Z,12Z,15Z,18Z,21Z)-3-Hydroxytetracosahexaenoyl-CoA. Reaction R07935. No gene is listed for this step.
Step 3: (3R,6Z,9Z,12Z,15Z,18Z,21Z)-3-Hydroxytetracosahexaenoyl-CoA => (6Z,9Z,12Z,15Z,18Z,21Z)-3-Oxotetracosahexaenoyl-CoA. Reaction R07936. No gene is listed for this step.
Step 4: (6Z,9Z,12Z,15Z,18Z,21Z)-3-Oxotetracosahexaenoyl-CoA => (4Z,7Z,10Z,13Z,16Z,19Z)-Docosahexaenoyl-CoA. (4Z,7Z,10Z,13Z,16Z,19Z)-Docosahexaenoyl-CoA + Acetyl-CoA <=> CoA + (6Z,9Z,12Z,15Z,18Z,21Z)-3-Oxotetracosahexaenoyl-CoA (R07937, EC 2.3.1.16). Catalysed by acetyl-CoA acyltransferase 1: 109125386.
Step 5: New starting compound: (6Z,9Z,12Z,15Z,18Z)-Tetracosapentaenoyl-CoA => (2E,6Z,9Z,12Z,15Z,18Z)-Tetracosahexaenoyl-CoA. (6Z,9Z,12Z,15Z,18Z)-Tetracosapentaenoyl-CoA + Oxygen <=> (2E,6Z,9Z,12Z,15Z,18Z)-Tetracosahexaenoyl-CoA + Hydrogen peroxide (R07950, EC 1.3.3.6). Catalysed by acyl-CoA oxidase: 104711730, 104718683, 104723425, 104727159, 104731909, 104739183, 104742877, 104754789, 104762678, 104764178, 104781021, 104784208, 104785976, 104791430, 104792336.
Step 6: (2E,6Z,9Z,12Z,15Z,18Z)-Tetracosahexaenoyl-CoA => (3R,6Z,9Z,12Z,15Z,18Z)-3-Hydroxytetracosapentaenoyl-CoA. Reaction R07951. No gene is listed for this step.
Step 7: (3R,6Z,9Z,12Z,15Z,18Z)-3-Hydroxytetracosapentaenoyl-CoA => (6Z,9Z,12Z,15Z,18Z)-3-Oxotetracosapentaenoyl-CoA. Reaction R07952. No gene is listed for this step.
Step 8: (6Z,9Z,12Z,15Z,18Z)-3-Oxotetracosapentaenoyl-CoA => (4Z,7Z,10Z,13Z,16Z)-Docosapentaenoyl-CoA. (4Z,7Z,10Z,13Z,16Z)-Docosapentaenoyl-CoA + Acetyl-CoA <=> CoA + (6Z,9Z,12Z,15Z,18Z)-3-Oxotetracosapentaenoyl-CoA (R07953, EC 2.3.1.16). Catalysed by acetyl-CoA acyltransferase 1: 109125386.

[Pantothenate biosynthesis, 2-oxoisovalerate/spermine => pantothenate (module M00913, partly present)]
Step 1: 3-Methyl-2-oxobutanoic acid <=> 2-Dehydropantoate. Reaction R01226 (104699743, 104783187, 104784704, 104788447), as in step 2 of module M00119.
Step 2: 2-Dehydropantoate <=> (R)-Pantoate. Reaction R02472. No gene is listed for this step.
Step 3: New starting compound: Spermine <=> 3-Aminopropanal. Spermine + Oxygen + H2O <=> Spermidine + 3-Aminopropanal + Hydrogen peroxide (R09076, EC 1.5.3.16, 1.5.3.17). Catalysed by spermine oxidase: 104717228, 104721897, 104730353; polyamine oxidase: 104705623, 104735380, 104769588; polyamine oxidase: 104699419, 104701179, 104750367, 104781816, 104782814, 104785057, PAO4 (104787599), 104788143, 104792182.
Step 4: 3-Aminopropanal <=> beta-Alanine. 3-Aminopropanal + NAD+ + H2O <=> beta-Alanine + NADH + H+ (R00904, EC 1.2.1.3). Catalysed by aldehyde dehydrogenase (NAD+): 104711276, 104716502, 104716719, 104721144, 104721379, 104721380, 104729556, 104729807, 104741078, 104742162, 104756741, 104756743, 104757945, 104776500, 104777561, 104780612, 104791009; aldehyde dehydrogenase family 7 member A1: 104742930, 104758760, 104778346.
Step 5: (R)-Pantoate + beta-Alanine <=> Pantothenate. Reaction R02473 (104723123, 104725367, 104760864), as in step 5 of module M00119.

[Phenylalanine biosynthesis, chorismate => phenylpyruvate => phenylalanine (module M00024, partly present)]
Step 1: Chorismate <=> Prephenate. Reaction R01715 (104701567, 104705354, 104710769, CM2, 104750771, 104769299, 104780104, 104787996, 104790557), as in step 1 of module M00910.
Step 2: Prephenate <=> Phenylpyruvate. Prephenate <=> Phenylpyruvate + H2O + CO2 (R01373, EC 4.2.1.51, 4.2.1.91). Catalysed by arogenate/prephenate dehydratase: 104703596, 104752678, 104755004.
Step 3: Phenylpyruvate <=> L-Phenylalanine. L-Phenylalanine + 2-Oxoglutarate <=> Phenylpyruvate + L-Glutamate (R00694, EC 2.6.1.1, 2.6.1.5, 2.6.1.9). Catalysed by aspartate aminotransferase, chloroplastic: 104716988, 104721635, 104730077; tyrosine aminotransferase: 104707597, 104716905, 104716943, 104717364, 104717365, 104720487, 104722058, 104722059, 104722060, 104725917, 104729122, 104730504, 104730505, 104731110, 104732579, 104737296, 104761425, 104785743; histidinol-phosphate aminotransferase: 104701854, 104712768, 104751035; aspartate aminotransferase, cytoplasmic: 104703889, 104705418, 104706286, 104714621, 104735164, 104736023, 104752934, 104769382, 104770321; aspartate aminotransferase, mitochondrial: 104700375, 104749778, 104786532; bifunctional aspartate aminotransferase and glutamate/aspartate-prephenate aminotransferase: 104713666, 104751865, 109124540.

[Methionine degradation (module M00035, partly present)]
Step 1: L-Methionine <=> S-Adenosyl-L-methionine. Reaction R00177 (104707924, 104713423, 104737604, 104738733, 104746085, 104765582, 104782106, 104782200, 104783296, 104784593, 104785835, 104792468, 104793691), as in step 1 of module M00034.
Step 2: S-Adenosyl-L-methionine <=> S-Adenosyl-L-homocysteine. S-Adenosyl-L-methionine + DNA cytosine <=> S-Adenosyl-L-homocysteine + 5-Methylcytosine in DNA (R04858, EC 2.1.1.37). Catalysed by DNA (cytosine-5)-methyltransferase 1: 104701619, 104703400, 104713898, 104714300, 104714336, 104718418, 104719097, 104723158, 104723578, 104725409, 104728730, 104731669, 104732351, 104750827, 104752090, 104760898; DNA (cytosine-5)-methyltransferase 3: 104707037, 104736750, 104772645.
Step 3: S-Adenosyl-L-homocysteine <=> L-Homocysteine. S-Adenosyl-L-homocysteine + H2O <=> Adenosine + L-Homocysteine (R00192, EC 3.13.2.1). Catalysed by adenosylhomocysteinase: 104719067, 104732286, 104732313, 104746898, 104766303, 104788854.
Step 4: L-Serine + L-Homocysteine <=> L-Cystathionine. Reaction R01290. No gene is listed for this step.

[Inositol phosphate metabolism, PI=> PIP2 => Ins(1,4,5)P3 => Ins(1,3,4,5)P4 (module M00130, partly present)]
Step 1: 1-Phosphatidyl-D-myo-inositol <=> 1-Phosphatidyl-1D-myo-inositol 4-phosphate. ATP + 1-Phosphatidyl-D-myo-inositol <=> ADP + 1-Phosphatidyl-1D-myo-inositol 4-phosphate (R03361, EC 2.7.1.67). Catalysed by phosphatidylinositol 4-kinase A: 104743982, 104744044, 104758235, 104758398, 104779238; phosphatidylinositol 4-kinase B: 104727038, 104737904, 104762556.
Step 2: 1-Phosphatidyl-1D-myo-inositol 4-phosphate <=> 1-Phosphatidyl-D-myo-inositol 4,5-bisphosphate. ATP + 1-Phosphatidyl-1D-myo-inositol 4-phosphate <=> ADP + 1-Phosphatidyl-D-myo-inositol 4,5-bisphosphate (R03469, EC 2.7.1.68). Catalysed by 1-phosphatidylinositol-4-phosphate 5-kinase: 104702556, 104703169, 104703676, 104712357, 104713451, 104714107, 104714417, 104738543, 104738651, 104739723, 104740898, 104741244, 104744990, 104745171, 104746851, 104746861, 104751671, 104752754, 104754007, 104754293, 104755320, 104757658, 104758984, 104759345, 104764523, 104764688, 104776318, 104778669, 104781592, 104782608, 104785267, 104791986, 104793030.
Step 3: 1-Phosphatidyl-D-myo-inositol 4,5-bisphosphate <=> D-myo-Inositol 1,4,5-trisphosphate. 1-Phosphatidyl-D-myo-inositol 4,5-bisphosphate + H2O <=> D-myo-Inositol 1,4,5-trisphosphate + 1,2-Diacyl-sn-glycerol (R03435, EC 3.1.4.11). Catalysed by phosphatidylinositol phospholipase C, delta: 104712242, 104716136, 104720770, 104726443, 104726445, 104726450, 104729162, 104735895, 104735911, 104735923, 104742470, 104745003, 104761966, 104761968, 104761969, 104764538, 104782479, 104784102, 104785404, 104791884, 104792863.
Step 4: D-myo-Inositol 1,4,5-trisphosphate <=> 1D-myo-Inositol 1,3,4,5-tetrakisphosphate. Reaction R03433. No gene is listed for this step.

[NAD biosynthesis, aspartate => quinolinate => NAD (module M00115, partly present)]
Step 1: L-Aspartate <=> Iminoaspartate. L-Aspartate + Oxygen <=> Iminoaspartate + Hydrogen peroxide (R00481, EC 1.4.3.16). Catalysed by L-aspartate oxidase: 104705754, 104735496, 104769716.
Step 2: Iminoaspartate <=> Quinolinate. Reaction R04292. No gene is listed for this step.
Step 3: Quinolinate <=> Nicotinate D-ribonucleotide. Nicotinate D-ribonucleotide + Diphosphate + CO2 <=> Quinolinate + 5-Phospho-alpha-D-ribose 1-diphosphate (R03348, EC 2.4.2.19). Catalysed by nicotinate-nucleotide pyrophosphorylase (carboxylating): 104710041, 104779446.
Step 4: Nicotinate D-ribonucleotide <=> Deamino-NAD+. Reaction R03005. No gene is listed for this step.
Step 5: Deamino-NAD+ <=> NAD+. ATP + Deamino-NAD+ + L-Glutamine + H2O <=> AMP + Diphosphate + NAD+ + L-Glutamate (R00257, EC 6.3.5.1). Catalysed by NAD+ synthase (glutamine-hydrolysing): 104778375.
